Tyrosine, Tryptophan, and Phenylalanine Metabolism in an organism or community that the file does not name
Subsystem of GCF_900176115_Pa (hariszaf/metabolic_toy_model), a genome-scale metabolic model of an organism or community that the file does not name. It holds 12 reactions and 10 genes.
The model file names no subsystems; reactions are grouped by the subsystem or pathway that their identifiers have in BiGG, VMH, KEGG or MetaCyc, so a group may be only a fragment of its pathway.

1. 3-deoxy-D-arabino-heptulosonate 7-phosphate synthetase (DDPA), EC 2.5.1.54
   D-Erythrose 4-phosphate + H2O + Phosphoenolpyruvate -> 2-Dehydro-3-deoxy-D-arabino-heptonate 7-phosphate + Phosphate  (cytosol)
   Genes: NZ_FWWR01000017_1_52
   Rhea 14717, 14718; KEGG R01826; MetaNetX MNXR97218

2. 3-dehydroquinate synthase (DHQS), EC 4.2.3.4
   2-Dehydro-3-deoxy-D-arabino-heptonate 7-phosphate -> 3-Dehydroquinate + Phosphate  (cytosol)
   Genes: NZ_FWWR01000017_1_53
   Rhea 21968, 21969; KEGG R03083; MetaNetX MNXR97447

3. 3-dehydroquinate dehydratase, irreversible (DHQTi), EC 4.2.1.10
   3-Dehydroquinate -> 3-Dehydroshikimate + H2O  (cytosol)
   Genes: NZ_FWWR01000009_1_134 or NZ_FWWR01000017_1_57
   Rhea 21096, 21097; KEGG R03084; MetaNetX MNXR97449

4. Shikimate dehydrogenase (SHK3Dr), EC 1.1.1.25, 1.1.1.282
   3-Dehydroshikimate + H+ + NADPH <-> NADP+ + Shikimate  (cytosol)
   Genes: NZ_FWWR01000017_1_56
   Rhea 17737, 17738; KEGG R02413; MetaNetX MNXR104378

5. Phenylalanine transaminase (PHETA1), EC 2.6.1.1, 2.6.1.5, 2.6.1.57, 2.6.1.9
   2-Oxoglutarate + L-Phenylalanine <-> L-Glutamate + Phenylpyruvate  (cytosol)
   Genes: NZ_FWWR01000009_1_1203
   Rhea 25152, 25153; KEGG R00694; MetaNetX MNXR126234

6. Tyrosine transaminase (TYRTA), EC 2.6.1.1, 2.6.1.5, 2.6.1.57, 2.6.1.9
   2-Oxoglutarate + L-Tyrosine <-> 3-(4-Hydroxyphenyl)pyruvate + L-Glutamate  (cytosol)
   Genes: NZ_FWWR01000009_1_1203
   Rhea 15093, 15094; KEGG R00734; MetaNetX MNXR105000

7. 3-phosphoshikimate 1-carboxyvinyltransferase (PSCVT), EC 2.5.1.19
   Phosphoenolpyruvate + Shikimate 5-phosphate <-> 5-O-(1-Carboxyvinyl)-3-phosphoshikimate + Phosphate  (cytosol)
   Genes: NZ_FWWR01000017_1_54
   Rhea 21256, 21257; KEGG R03460; MetaNetX MNXR103226

8. Chorismate synthase (CHORS), EC 4.2.3.5
   5-O-(1-Carboxyvinyl)-3-phosphoshikimate -> Chorismate + Phosphate  (cytosol)
   Genes: NZ_FWWR01000017_1_55
   Rhea 21020, 21021; KEGG R01714; MetaNetX MNXR96709

9. Anthranilate synthase (ANS), EC 4.1.3.27
   Chorismate + L-Glutamine -> Anthranilate + L-Glutamate + H+ + Pyruvate  (cytosol)
   Genes: NZ_FWWR01000011_1_302
   Rhea 21732, 21733; KEGG R00986; MetaNetX MNXR95843

10. Tryptophanase (L-tryptophan) (TRPAS2), EC 4.1.99.1
   H2O + L-Tryptophan <-> Indole + Ammonium + Pyruvate  (cytosol)
   Genes: NZ_FWWR01000009_1_1427
   Rhea 19553, 19554; KEGG R00673; MetaNetX MNXR104941

11. Chorismate mutase (CHORM), EC 5.4.99.5
   Chorismate -> Prephenate  (cytosol)
   Genes: NZ_FWWR01000017_1_52
   Rhea 13897, 13898; KEGG R01715; MetaNetX MNXR96708

12. Prephenate dehydrogenase (PPND), EC 1.3.1.12
   NAD+ + Prephenate -> 3-(4-Hydroxyphenyl)pyruvate + CO2 + NADH  (cytosol)
   Rhea 13869, 13870; KEGG R01728; MetaNetX MNXR103121